SRR9220271.asm1 (Gibbons-Lab/2021_microbiome_course_data): genome-scale metabolic model of an organism or community that the file does not name
File SRR9220271.asm1.xml.gz in the GitHub repository Gibbons-Lab/2021_microbiome_course_data.
Description: This model was built with CarveMe version 1.5.1

The model has 2183 reactions, 1303 metabolites and 690 genes. Metabolites by compartment: cytosol 845, extracellular space 247, periplasm 211.
The model file names no subsystems; reactions are grouped by the subsystem or pathway that their identifiers have in BiGG, VMH, KEGG or MetaCyc, so a group may be only a fragment of its pathway.

Subsystems (reactions, genes):
- Exchange and demand reactions: 248, 0
- Transport: 193, 175
- Transport, Inner Membrane: 173, 122
- Nucleotide Salvage Pathway: 118, 50
- Alternate Carbon Metabolism: 105, 90
- Cofactor and Prosthetic Group Biosynthesis: 97, 69
- Glycerophospholipid metabolism: 94, 15
- Transport, Outer Membrane Porin: 64, 2
- Amino Acid Metabolism: 54, 20
- Transport, extracellular: 51, 51
- Nucleotide Metabolism: 50, 21
- Reactions with no subsystem: 44, 29
- Inorganic Ion Transport and Metabolism: 42, 55
- Cell Envelope Biosynthesis: 41, 26
- Arginine and proline metabolism: 31, 17
- Purine and Pyrimidine Biosynthesis: 29, 32
- Glycolysis / Gluconeogenesis: 27, 40
- Membrane Lipid Metabolism: 25, 10
- Methionine Metabolism: 25, 19
- Cofactor and Prosthetic Group Metabolism: 24, 27
- PHAs Metabolism: 22, 1
- Tyrosine, Tryptophan, and Phenylalanine Metabolism: 21, 19
- Pyruvate metabolism: 19, 27
- Oxidative Phosphorylation: 19, 22
- Cysteine Metabolism: 17, 13
- Valine, leucine, and isoleucine metabolism: 16, 7
- Murein Recycling: 15, 16
- Butanoate metabolism: 15, 10
- Amino acids and related molecules: 15, 8
- Nucleotides and nucleic acids: 14, 8
- Purine metabolism: 14, 9
- Threonine and Lysine Metabolism: 14, 15
- Carbohydrate Metabolism: 13, 12
- Carbohydrates and related molecules: 13, 11
- Pentose phosphate pathway: 13, 18
- Murein Biosynthesis: 12, 9
- Transport, Outer Membrane: 11, 0
- Lipid Metabolism: 11, 7
- Folate Metabolism: 11, 10
- ATP-driven transport: 11, 14
- Glycine and Serine Metabolism: 10, 10
- Fructose and mannose metabolism: 9, 8
- Alanine and Aspartate Metabolism: 9, 12
- Starch and sucrose metabolism: 8, 10
- Lysine metabolism: 8, 3
- Valine, leucine and isoleucine degradation: 8, 8
- Nitrogen metabolism: 8, 6
- Iron uptake and metabolism: 8, 5
- Fatty Acid Metabolism: 8, 2
- Glutamate metabolism: 8, 13
- Histidine metabolism: 8, 3
- Metabolite Repair: 8, 2
- Secondary transporters: 7, 6
- Nucleotides: 7, 5
- Citric Acid Cycle: 7, 7
- Glycine, serine and threonine metabolism: 7, 9
- Galactose metabolism: 7, 8
- Pyrimidine metabolism: 7, 5
- Sterol Biosynthesis: 7, 4
- Energy Production and Conversion: 6, 7
- Vitamins and Cofactor Biosynthesis: 6, 2
- Methylglyoxal Metabolism: 6, 8
- Folate biosynthesis: 6, 1
- Glyoxylate and dicarboxylate metabolism: 6, 6
- PEP-dependent transporter: 5, 17
- Cell Wall/Membrane/Envelope Metabolism: 5, 5
- Fatty acid activation: 5, 3
- Transport, ABC system: 4, 4
- Lysine biosynthesis: 4, 3
- Redox Metabolism: 4, 5
- Alternate Carbon and Nitrogen source, Amines and Polyamines Metabolism: 4, 1
- Membrane bioenergetics: 4, 4
- Polyprenyl Metabolism: 4, 2
- Fatty acid synthesis: 4, 7
- Xylan Metabolism: 4, 1
- Glyoxylate Metabolism: 4, 4
- Anaplerotic Reactions: 4, 3
- Amino acid metabolism: Valine, Leucine and Isoleucine biosynthesis: 3, 2
- Riboflavin metabolism: 3, 5
- Propanoate metabolism: 3, 2
- Purine metabolism (De novo): 3, 4
- Glycerolipid metabolism: 3, 6
- Phenylalanine, tyrosine and tryptophan biosynthesis: 3, 2
- Cell Envelope Biosynthesis, Cellulose Metabolism: 3, 2
- Transport of unknown mechanism: 3, 1
- One carbon pool by folate: 3, 2
- Pyrimidine catabolism: 3, 2
- NAD Metabolism: 3, 3
- Thiamine metabolism: 3, 2
- Central Metabolism: 2, 2
- Ubiquinone and other terpenoid-quinone biosynthesis: 2, 2
- Selenoamino acid metabolism: 2, 3
- Coenzymes and prosthetic groups: 2, 2
- Arabinogalactan biosynthesis: 2, 0
- Stickland Reaction: 2, 2
- ROS Detoxification: 2, 2
- Cholesterol metabolism: 2, 4
- Terpenoid backbone biosynthesis: 2, 2
- Glucan Metabolism: 2, 1
- Glutathione metabolism: 2, 1
- Nicotinate and nicotinamide metabolism: 2, 1
- Channel-type facilitator: 2, 5
- Biomass and maintenance functions: 2, 2
- TCA cycle: 2, 5
- Gluconeogenesis: 2, 2
- Aromatic Compounds Degradation, Phenylacetyl CoA Catabolom: 2, 1
- Aminosugar metabolism: 2, 4
- 1 2 Propanediol Catabolism: 1, 0
- Benzoate degradation: 1, 1
- Urea cycle and metabolism of amino groups: 1, 0
- Alternate Carbon and Nitrogen source, Hydroxy proline metabolism: 1, 1
- PHB byosynthesis: 1, 1
- Aminosugars metabolism: 1, 1
- Alternate Carbon, Butanediol Metabolism: 1, 2
- Pyruvate Met: 1, 1
- Vitamins & Cofactor Biosynthesis: 1, 1
- IMP Biosynthesis: 1, 2
- Ubiquinone Biosynthesis: 1, 0
- Cofactor and Prosthetic Group Biosynthesis, Pantothenate and CoA Biosynthesis: 1, 1
- Sulfur metabolism: 1, 1
- Pentose and glucuronate interconversions: 1, 2
- ARG transport: 1, 1
- Alternate Carbon and Nitrogen source, Ectoine Metabolism: 1, 1
- Other Amino Acid Metabolism: 1, 1
- Pyrimidine Biosynthesis: 1, 1
- Phenylacetyl-CoA pathway: 1, 0
- Methionine Salvage: 1, 0
- Fatty Acid Degradation: 1, 3
- Methane metabolism: 1, 2
- Phosphate and sulfur: 1, 0
- Putative Transporters: 1, 1
- Teichoic acid biosynthesis: 1, 1
- Sulfite metabolism: 1, 0
- Lipids: 1, 7
- Fatty acid elongation: 1, 7
- L-alpha-aminoadipic acid (L-AAA) biosynthesis: 1, 0
- Laminarine Metabolism: 1, 1
- Membrane Metabolism: 1, 1
- Cofactor and Prosthetic Group Biosynthesis, Terpenoid backbone biosynthesis: 1, 1
- Inositol phosphate metabolism: 1, 1
- Other: 1, 0
- ORN transport: 1, 1
- Transport, solvent extrusion: 1, 1
- Phenylalanine metabolism: 1, 0
- Pantothenate and CoA biosynthesis: 1, 0
- CoA Biosynthesis: 1, 1
- Translation: 1, 2
- Raffinose Metabolism: 1, 1
- Alternate Carbon source: 1, 1
- Oxidoreduction of electron transfer metabolites: 1, 2
- MAL transport: 1, 0
- Tryptophan metabolism: 1, 3
- Amino sugar and nucleotide sugar metabolism: 1, 1

Biomass reaction Biomass reaction: 0.000223 10-Formyltetrahydrofolate + 0.513689 L-Alanine + 0.000223 S-Adenosyl-L-methionine + 0.295792 L-Arginine + 0.241055 L-Asparagine + 0.241055 L-Aspartate + 54.1248 ATP + 0.005205 Calcium + 0.005205 Chloride + 0.000576 Coenzyme A + 0.0001 Co2+ + 0.133508 CTP + 0.000709 Copper + 0.09158 L-Cysteine + 0.026166 DATP + 0.027017 DCTP + 0.027017 DGTP + 0.026166 DTTP + 0.000223 Flavin adenine dinucleotide oxidized + 0.006715 Fe2+ + 0.007808 Iron (Fe3+) + 0.26316 L-Glutamine + 0.26316 L-Glutamate + 0.612638 Glycine + 0.215096 GTP + 48.6015 H2O + 0.094738 L-Histidine + 0.290529 L-Isoleucine + 0.195193 Potassium + 0.450531 L-Leucine + 0.343161 L-Lysine + 0.153686 L-Methionine + 0.008675 Magnesium + 0.000223 5,10-Methylenetetrahydrofolate + 0.000691 Manganese + 0.0001 Menaquinol 8 + 0.001831 Nicotinamide adenine dinucleotide + 0.000447 Nicotinamide adenine dinucleotide phosphate + 0.185265 L-Phenylalanine + 0.221055 L-Proline + 0.000223 Pyridoxal 5'-phosphate + 0.000223 Riboflavin C17H20N4O6 + 0.215792 L-Serine + 0.004338 Sulfate + 0.000223 5,6,7,8-Tetrahydrofolate + 0.000223 Thiamine diphosphate + 0.253687 L-Threonine + 0.056843 L-Tryptophan + 0.137896 L-Tyrosine + 0.1 Undecaprenyl-diphospho-N-acetylmuramoyl-(N-acetylglucosamine)-L-ala-D-glu-meso-2,6-diaminopimeloyl-D-ala-D-ala + 0.144104 UTP + 0.423162 L-Valine + 0.000341 Zinc => 53.95 ADP + 53.95 H+ + 53.9457 Phosphate + 0.773903 Diphosphate